One subsystem of ModelinRefCondition_phllqne_c (bgoli/cbmpy-dev), a genome-scale metabolic model of an organism or community that the file does not name: 22 reactions.
The model file names no subsystems; reactions are grouped by the subsystem or pathway that their identifiers have in BiGG, VMH, KEGG or MetaCyc, so a group may be only a fragment of its pathway.

1. Glucokinase
   ATP + D-Glucose -> ADP + H+ + D-Glucose 6-phosphate  (cytosol)

2. enolase, EC 4.2.1.11
   D-Glycerate 2-phosphate <-> H2O + Phosphoenolpyruvate  (cytosol)

3. pyruvate kinase, EC 2.7.1.40
   ADP + H+ + Phosphoenolpyruvate -> ATP + Pyruvate  (cytosol)

4. pyruvate dehydrogenase, EC 1.2.1, 1.2.1.51, 1.2.4.1
   NAD+ + CoA + Pyruvate -> NADH + CO2 + Acetyl-CoA  (cytosol)

5. phosphoenolpyruvate synthase, EC 2.7.9.2
   ATP + H2O + Pyruvate -> 2 H+ + Phosphate + AMP + Phosphoenolpyruvate  (cytosol)

6. Pyruvate-ferredoxin oxidoreductase, EC 1.2.7.1, 1.2.7.11
   CoA + Pyruvate + 2 Oxidized ferredoxin -> H+ + CO2 + Acetyl-CoA + 2 Reduced ferredoxin  (cytosol)

7. phosphoglycerate mutase, EC 5.4.2.1, 5.4.2.11, 5.4.2.12
   D-Glycerate 2-phosphate <-> 3-Phospho-D-glycerate  (cytosol)

8. phosphoglycerate kinase, EC 2.7.2.3
   ATP + 3-Phospho-D-glycerate <-> ADP + 3-Phospho-D-glyceroyl phosphate  (cytosol)

9. glyceraldehyde-3-phosphate dehydrogenase (NAD(P)+) (phosphorylating), EC 1.2.1.13, 1.2.1.59
   H+ + NADPH + 3-Phospho-D-glyceroyl phosphate -> NADP+ + Phosphate + Glyceraldehyde 3-phosphate  (cytosol)

10. triose-phosphate isomerase, EC 5.3.1.1
   Dihydroxyacetone phosphate <-> Glyceraldehyde 3-phosphate  (cytosol)

11. fructose-bisphosphate aldolase, EC 4.1.2.13
   D-Fructose 1,6-bisphosphate <-> Glyceraldehyde 3-phosphate + Dihydroxyacetone phosphate  (cytosol)

12. Diphosphoglyceromutase, EC 5.4.2.4
   3-Phospho-D-glyceroyl phosphate <-> H+ + 2,3-Disphospho-D-glycerate  (cytosol)

13. hexokinase (D-glucose_ATP), EC 2.7.1.1, 2.7.1.2
   ATP + D-Glucose -> ADP + D-Glucose 6-phosphate + H+  (cytosol)

14. Glucose-6-phosphate isomerase, EC 5.3.1.9
   D-Glucose 6-phosphate <-> D-Fructose 6-phosphate  (cytosol)

15. Phosphofructokinase, EC 2.7.1.11
   ATP + D-Fructose 6-phosphate -> ADP + H+ + D-Fructose 1,6-bisphosphate  (cytosol)

16. fructose-bisphosphatase, EC 3.1.3.11
   H2O + D-Fructose 1,6-bisphosphate -> Phosphate + D-Fructose 6-phosphate  (cytosol)

17. alcohol dehydrogenase (ethanol, NADP), EC 1.1.1.1, 1.1.1.184, 1.1.1.2
   NADP+ + Ethanol <-> H+ + NADPH + Acetaldehyde  (cytosol)

18. glycogen phosphorylase
   Phosphate + Glycogen -> D-Glucose 1-phosphate  (cytosol)

19. glucose-1-phosphate adenylyltransferase, EC 2.7.7.27
   ATP + H+ + D-Glucose 1-phosphate -> Diphosphate + ADPglucose  (cytosol)

20. glycogen synthase (ADPGlc), EC 2.4.1.21
   ADPglucose -> ADP + H+ + Glycogen  (cytosol)

21. 1,4-alpha-glucan branching enzyme (glycogen -> bglycogen), EC 2.4.1.18
   Glycogen -> branching glycogen  (cytosol)

22. glycogen phosphorylase, EC 2.4.1.1
   Phosphate + branching glycogen -> D-Glucose 1-phosphate  (cytosol)

Subsystem: Glycolysis / Gluconeogenesis